3,6-anhydro-alpha-L-galactopyranose degradation in an organism or community that the file does not name
Subsystem of CFT073 (PaulineGHG/aucomana), a genome-scale metabolic model of an organism or community that the file does not name. It holds 3 reactions and 5 genes.

1. 2-Dehydro-3-deoxy-D-gluconate:NAD+ 5-oxidoreductase (1.1.1.127-RXN)
   2-dehydro-3-deoxy-D-gluconate + NAD+ <=> 3-deoxy-D-glycero-2,5-hexodiulosonate + H+ + NADH  (cytosol)
   Genes: c3439

2. 2-dehydro-3-deoxygluconokinase (DEOXYGLUCONOKIN-RXN)
   2-dehydro-3-deoxy-D-gluconate + ATP => H+ + 2-dehydro-3-deoxy-D-gluconate 6-phosphate + ADP  (cytosol)
   Genes: (c2176) or (c4337)

3. KHG/KDPG aldolase (KDPGALDOL-RXN)
   2-dehydro-3-deoxy-D-gluconate 6-phosphate => pyruvate + D-glyceraldehyde 3-phosphate  (cytosol)
   Genes: (c4777) or (c2263)

Genes: c3439, c2176, c4337, c4777, c2263